One subsystem of AGORA2 Escherichia coli KTE29, a genome-scale metabolic model of Escherichia coli KTE29, version 2.01: 16 reactions and 28 genes.

1. N-Acetylneuraminate lyase, EC 4.1.3.3
   N-acetylneuraminate -> N-acetyl-D-mannosamine + Pyruvate  (cytosol)
   Genes: (WP_000224714.1 or WEQ_RS06670) or (WP_000224714.1 or WEQ_RS06670)
   Rhea 23299; KEGG R01811; MetaNetX MNXR95296

2. N-Acetyl-D-Mannosamine Kinase, EC 2.7.1.60
   N-acetyl-D-mannosamine + ATP -> N-acetyl-D-mannosamine 6-phosphate(2-) + ADP + H+  (cytosol)
   Genes: WEQ_RS06685 or WP_000209003.1
   Rhea 25256; KEGG R02705; MetaNetX MNXR95805

3. N-acetylmannosamine 6-phosphate epimerase, EC 5.1.3.9
   N-acetyl-D-mannosamine 6-phosphate(2-) <-> N-acetyl-D-glucosamine 6-phosphate(2-)  (cytosol)
   Genes: WEQ_RS06680
   MetaNetX MNXR81674

4. Phosphoacetylglucosamine Mutase, EC 5.4.2.3
   N-acetyl-D-glucosamine 6-phosphate(2-) <-> N-Acetyl-D-glucosamine 1-phosphate  (cytosol)
   Genes: WP_000816471.1 or WP_000090635.1 or WEQ_RS01065
   MetaNetX MNXR95250

5. UDP-N-Acetylglucosamine Diphosphorylase, EC 2.7.7.23
   N-Acetyl-D-glucosamine 1-phosphate + H+ + UTP -> Diphosphate + UDP-N-acetyl-alpha-D-glucosamine(2-)  (cytosol)
   Genes: 1169348.3.3681_5_4.peg
   MetaNetX MNXR105033

6. UDP-N-acetylglucosamine 2-epimerase, EC 5.1.3.14
   UDP-N-acetyl-alpha-D-glucosamine(2-) <-> UDP-N-acetyl-D-mannosamine  (cytosol)
   Genes: WP_000866669.1 or WEQ_RS03955
   MetaNetX MNXR55976

7. UDP-N-acetyl-D-mannosamine oxidoreductase, EC 1.1.1.336
   H2O + 2 NAD+ + UDP-N-acetyl-D-mannosamine -> 3 H+ + 2 NADH + UDP-N-acetyl-D-mannosaminouronate  (cytosol)
   Genes: WEQ_RS03950 or WP_000006625.1
   MetaNetX MNXR55975

8. UDP-N-acetyl-D-glucosamine 2-epimerase (Hydrolysis), EC 3.2.1.183, 5.1.3.14, 5.1.3.7
   H2O + UDP-N-acetyl-alpha-D-glucosamine(2-) <-> N-acetyl-D-mannosamine + H+ + UDP  (cytosol)
   Genes: WP_000866669.1 or WEQ_RS03955
   KEGG R00414; MetaNetX MNXR105025

9. UDP-N-Acetylglucosamine 4-Epimerase, EC 5.1.3.7
   UDP-N-acetyl-alpha-D-glucosamine(2-) <-> UDP-N-acetyl-D-galactosamine(2-)  (cytosol)
   Genes: WEQ_RS18965 or (WEQ_RS18965 or WP_001265438.1)
   MetaNetX MNXR55978

10. UDP-N-acetylglucosamine acyltransferase, EC 2.3.1.129
   (R)-3-Hydroxytetradecanoyl-[acyl-carrier protein] + UDP-N-acetyl-alpha-D-glucosamine(2-) <-> acyl carrier protein + UDP-3-O-(3-hydroxytetradecanoyl)-N-acetylglucosamine  (cytosol)
   Genes: WEQ_RS00110 or WP_001584176.1
   MetaNetX MNXR38095

11. UDP-N-acetylglucosamine 1-carboxyvinyltransferase (EC 2.5.1.7)
   Phosphoenolpyruvate + UDP-N-acetyl-alpha-D-glucosamine(2-) <-> phosphate + UDP-N-acetyl-3-O-(1-carboxyvinyl)-D-glucosamine  (cytosol)
   Genes: WEQ_RS06825 or WP_000357259.1
   MetaNetX MNXR55980

12. N-Acetylglucosamine-6-Phosphate Deacetylase, EC 3.5.1.25
   N-acetyl-D-glucosamine 6-phosphate(2-) + H2O -> Acetate + D-Glucosamine 6-phosphate  (cytosol)
   Genes: WEQ_RS19315 or WP_000271153.1 or WP_001326138.1
   Rhea 22939; KEGG R02059; MetaNetX MNXR95528

13. Glucosamine-6-Phosphate Deaminase, EC 3.5.99.6
   D-Glucosamine 6-phosphate + H2O -> D-Fructose 6-phosphate + Ammonium  (cytosol)
   Genes: WP_001237072.1 or WP_001584046.1 or WEQ_RS19310
   Rhea 12175; KEGG R00765; MetaNetX MNXR99905

14. Glutamine-Fructose-6-Phosphate Transaminase, EC 2.6.1.16
   D-Fructose 6-phosphate + L-glutamine -> D-Glucosamine 6-phosphate + L-glutamate  (cytosol)
   Genes: 1169348.3.3680.peg
   MetaNetX MNXR100107

15. UDPglucosamine 4-epimerase
   UDP-glucosamine <-> UDP-galactosamine  (cytosol)
   Genes: WP_001265438.1 or WEQ_RS18965

16. Hexokinase (D-Glucosamine:ATP), EC 2.7.1.1, 2.7.1.8
   ATP + D-Glucosamine -> ADP + D-Glucosamine 6-phosphate + H+  (cytosol)
   Genes: WP_001208134.1 or WEQ_RS11790
   Rhea 10951; KEGG R01961; MetaNetX MNXR100613

Subsystem: Aminosugar metabolism